ROS detoxification in Enterococcus faecalis TX1302
Subsystem of AGORA2 Enterococcus faecalis TX1302, a genome-scale metabolic model of Enterococcus faecalis TX1302, version 2.01. It holds 3 reactions and 3 genes.

- 2 proton + 2 superoxide => Hydrogen peroxide + O2 in the cytosol. Superoxide Dismutase (EC 1.15.1.1), encoded by HMPREF9516_RS03975.
- Hydrogen peroxide + Reduced thioredoxin => 2 Water + Oxidized thioredoxin in the cytosol. hydrogen peroxide reductase (thioredoxin) (EC 1.11.1.7), encoded by HMPREF9516_RS14045.
- 2 Hydrogen peroxide => 2 Water + O2 in the cytosol. Hydrogen-Peroxide:Hydrogen-Peroxide Oxidoreductase Ec:1.11.1.6, encoded by HMPREF9516_RS14645.